Butanoate metabolism in Streptococcus agalactiae CCUG 37742
Subsystem of AGORA2 Streptococcus agalactiae CCUG 37742, a genome-scale metabolic model of Streptococcus agalactiae CCUG 37742, version 2.01. It holds 5 reactions and 10 genes.

1. acetolactate decarboxylase (ACLDC), EC 4.1.1.5
   (S)-2-Acetolactate + H+ → (R)-Acetoin + CO2  (cytosol)
   Genes: WP_000005484.1 or SAG0065_RS120765

2. acetoin dehydrogenase complex (ACTNDH), EC 2.3.1.190
   (R)-Acetoin + CoA + NAD+ ⇌ Acetaldehyde + Acetyl-CoA + H+ + NADH  (cytosol)
   Genes: SAG0065_RS112755 and SAG0065_RS112750 and SAG0065_RS112765 and SAG0065_RS112760

3. R R butanediol dehydrogenase (BTDD_RR), EC 1.1.1.4
   R R 2 3 Butanediol + NAD+ ⇌ (R)-Acetoin + H+ + NADH  (cytosol)
   Genes: SAG0065_RS119010

4. acetoacetyl-CoA reductase reversible (PHPB2i)
   Acetoacetyl-CoA + H+ + NADPH → (S)-3-hydroxybutanoyl-CoA(4-) + NADP+  (cytosol)
   Genes: (SAG0065_RS117010 or WP_000153115.1) or (SAG0065_RS117010 or WP_000153115.1)

5. succinate-semialdehyde dehydrogenase (NAD), reversible (SSALxr), EC 1.2.1.16, 1.2.1.24
   H2O + NAD+ + Succinic semialdehyde ⇌ 2 H+ + NADH + Succinate  (cytosol)
   Genes: SAG0065_RS113395